Cylindrospermopsis_SEED_model (TZhang-ui/cyanobacteria-thermal-boundaries): Galactose metabolism
Organism: an organism or community that the file does not name
5 reactions and 10 genes.
The model file names no subsystems; reactions are grouped by the subsystem or pathway that their identifiers have in BiGG, VMH, KEGG or MetaCyc, so a group may be only a fragment of its pathway.

1. ATP:D-tagatose-6-phosphate 1-phosphotransferase (rxn02314_c0), EC 2.7.1.11, 2.7.1.144, 2.7.1.56
   ATP + D-Tagatose 6-phosphate ⇌ ADP + H+ + D-Tagatose 1,6-biphosphate  (cytosol_0)
   Genes: HGD76_13380

2. UDPglucose 4-epimerase (rxn00214_c0), EC 5.1.3.2
   UDP-glucose ⇌ UDP-galactose  (cytosol_0)
   Genes: HGD76_14580 or HGD76_19940 or HGD76_11005 or HGD76_04000 or HGD76_03945

3. UDP-D-galactopyranose furanomutase (rxn00358_c0), EC 5.4.99.9
   UDP-galactose ⇌ UDP-D-galacto-1,4-furanose  (cytosol_0)
   Genes: HGD76_08525

4. sucrose glucohydrolase (rxn00575_c0), EC 3.2.1.10, 3.2.1.20, 3.2.1.48
   H2O + Sucrose → D-Glucose + D-Fructose  (cytosol_0)
   Genes: HGD76_04205 or HGD76_05405

5. 2 dehydro 3 deoxy D galactonate 6 phosphate D glyceraldehyde 3 phosphate lyase pyruvate forming (rxn00783_c0), EC 4.1.2.21, 4.1.2.55
   2-Dehydro-3-deoxy-D-galactonate 6-phosphate ⇌ Pyruvate + Glyceraldehyde3-phosphate  (cytosol_0)
   Genes: HGD76_14125